One subsystem of MegaModel for ASV00895 from 2 GCFs (ModelSEED/ProjectNotebooks), a genome-scale metabolic model of an organism or community that the file does not name: 70 reactions and 61 genes.
The model file names no subsystems; reactions are grouped by the subsystem or pathway that their identifiers have in BiGG, VMH, KEGG or MetaCyc, so a group may be only a fragment of its pathway.

1. acyl-carrier protein synthase, EC 2.7.8.7
   apoprotein + CoA => adenosine 3,5-bismonophosphate(4-) + acyl carrier protein + H+  (cytosol)
   Genes: Curtobacterium_flaccumfaciens_MEB126__.RAST.CDS.2761
   MetaNetX MNXR81542

2. 4-amino-4-deoxychorismate synthase, EC 2.6.1.85
   chorismate + L-glutamine => 4-amino-4-deoxychorismate + L-glutamate  (cytosol)
   Genes: Curtobacterium_flaccumfaciens_MEB126__.RAST.CDS.1997 or Curtobacterium_flaccumfaciens_MEB126__.RAST.CDS.1997 or Curtobacterium_flaccumfaciens_MEB126__.RAST.CDS.421
   MetaNetX MNXR30623

3. 4-aminobenzoate synthase, EC 4.1.3.38
   4-amino-4-deoxychorismate => 4-Aminobenzoate + H+ + Pyruvate  (cytosol)
   Genes: Curtobacterium_flaccumfaciens_MEB126__.RAST.CDS.405
   MetaNetX MNXR467

4. 1-deoxy-D-xylulose 5-phosphate synthase, EC 4.1.3.37
   Glyceraldehyde 3-phosphate + H+ + Pyruvate => CO2 + 1-deoxy-D-xylulose 5-phosphate  (cytosol)
   Genes: Curtobacterium_flaccumfaciens_MEB126__.RAST.CDS.1654
   MetaNetX MNXR55306

5. thiazole phosphate synthesis
   ATP + L-cysteine + 1-deoxy-D-xylulose 5-phosphate + L-tyrosine => 4-Hydroxy-benzyl alcohol + 4-Methyl-5-(2-phosphoethyl)-thiazole + L-alanine + AMP + CO2 + H2O + H+ + Diphosphate  (cytosol)
   Genes: unknown gene and (Curtobacterium_flaccumfaciens_MEB126__.RAST.CDS.3297 or Curtobacterium_flaccumfaciens_MEB126__.RAST.CDS.2109 or Curtobacterium_flaccumfaciens_MEB126__.RAST.CDS.1439 or Curtobacterium_flaccumfaciens_MEB126__.RAST.CDS.95) and unknown gene and Curtobacterium_flaccumfaciens_MEB126__.RAST.CDS.2569 and unknown genes
   MetaNetX MNXR69971

6. thiamine-phosphate diphosphorylase, EC 2.5.1.3
   2-Methyl-4-amino-5-hydroxymethylpyrimidine diphosphate + 4-Methyl-5-(2-phosphoethyl)-thiazole + H+ => Diphosphate + Thiamin monophosphate  (cytosol)
   Genes: Curtobacterium_flaccumfaciens_MEB126__.RAST.CDS.2330
   MetaNetX MNXR55960

7. thiamine-phosphate kinase, EC 2.7.4.16
   Thiamin monophosphate + ATP => ADP + Thiamine diphosphate  (cytosol)
   Genes: Curtobacterium_flaccumfaciens_MEB126__.RAST.CDS.1489

8. dihydrofolate synthase, EC 6.3.2.12
   Dihydropteroate + ATP + L-glutamate => ADP + 7,8-Dihydrofolate + H+ + phosphate  (cytosol)
   Genes: Curtobacterium_flaccumfaciens_MEB126__.RAST.CDS.443 and Curtobacterium_flaccumfaciens_MEB126__.RAST.CDS.443
   MetaNetX MNXR32670

9. Dihydrofolate Reductase, EC 1.5.1.3
   7,8-Dihydrofolate + H+ + NADPH <=> NADP+ + 5,6,7,8-Tetrahydrofolate  (cytosol)
   Genes: Curtobacterium_flaccumfaciens_MEB126__.RAST.CDS.3515 or Curtobacterium_flaccumfaciens_MEB126__.RAST.CDS.2188 or Curtobacterium_flaccumfaciens_MEB126__.RAST.CDS.374
   Rhea 15012; KEGG R00939; MetaNetX MNXR97401

10. Glutamyl-tRNA synthetase, EC 6.1.1.17
   ATP + L-glutamate + tRNA (Glu) => AMP + L-Glutamyl-tRNA(Glu) + Diphosphate  (cytosol)
   Genes: Curtobacterium_flaccumfaciens_MEB126__.RAST.CDS.1520
   MetaNetX MNXR48752

11. glutamyl-tRNA reductase, EC 1.2.1.70
   L-Glutamyl-tRNA(Glu) + H+ + NADPH => tRNA (Glu) + L-Glutamate 1-semialdehyde + NADP+  (cytosol)
   Genes: Curtobacterium_flaccumfaciens_MEB126__.RAST.CDS.3546
   MetaNetX MNXR48203

12. glutamate-1-semialdehyde aminotransferase, EC 5.4.3.8
   L-Glutamate 1-semialdehyde <=> 5-Amino-4-oxopentanoate  (cytosol)
   Genes: Curtobacterium_flaccumfaciens_MEB126__.RAST.CDS.3535
   MetaNetX MNXR2422

13. Porphobilinogen Synthase, EC 4.2.1.24
   2 5-Amino-4-oxopentanoate => 2 H2O + H+ + Porphobilinogen  (cytosol)
   Genes: Curtobacterium_flaccumfaciens_MEB126__.RAST.CDS.3536
   Rhea 24067; KEGG R00036; MetaNetX MNXR103095

14. Hydroxymethylbilane Synthase, EC 2.5.1.61, 4.3.1.8
   4 Porphobilinogen + H2O => Hydroxymethylbilane + 4 Ammonium  (cytosol)
   Genes: Curtobacterium_flaccumfaciens_MEB126__.RAST.CDS.3538
   Rhea 13188; KEGG R00084; MetaNetX MNXR100658

15. Uroporphyrinogen-Iii Synthase, EC 4.2.1.75
   Hydroxymethylbilane => H2O + Uroporphyrinogen III  (cytosol)
   KEGG R03165; MetaNetX MNXR105139

16. uroporphyrinogen methyltransferase, EC 2.1.1.107
   Uroporphyrinogen III + 2 S-Adenosyl-L-methionine => 2 S-Adenosyl-L-homocysteine + dihydrosirohydrochlorin + H+  (cytosol)
   MetaNetX MNXR5286

17. sirohydrochlorin dehydrogenase (NAD), EC 1.3.1.76, 2.1.1.107
   dihydrosirohydrochlorin + NAD+ => sirohydrochlorin + H+ + NADH  (cytosol)
   MetaNetX MNXR69898

18. sirohydrochlorin ferrochelatase, EC 2.1.1.107, 1.3.1.76, 4.99.1.4
   Fe2+ + sirohydrochlorin => Siroheme + 3 H+  (cytosol)
   MetaNetX MNXR69900

19. Uroporphyrinogen Decarboxylase (Uroporphyrinogen Iii), EC 4.1.1.37
   4 H+ + Uroporphyrinogen III => 4 CO2 + Coproporphyrinogen III  (cytosol)
   Genes: Curtobacterium_flaccumfaciens_MEB126__.RAST.CDS.3545
   KEGG R03197; MetaNetX MNXR105140

20. Coproporphyrinogen Oxidase (O2 Required), EC 1.3.3.3
   Coproporphyrinogen III + 2 H+ + O2 => Protoporphyrinogen IX + 2 CO2 + 2 H2O  (cytosol)
   Genes: Curtobacterium_flaccumfaciens_MEB126__.RAST.CDS.2129
   Rhea 18260; KEGG R03220; MetaNetX MNXR96880

21. O-Phospho-4-hydroxy-L-threonine:2-oxoglutarate aminotransferase, EC 2.6.1.52
   2-Oxo-3-hydroxy-4-phosphobutanoate + L-glutamate <=> 2-Oxoglutarate + O-Phospho-4-hydroxy-L-threonine  (cytosol)
   Genes: Curtobacterium_flaccumfaciens_MEB126__.RAST.CDS.2101
   MetaNetX MNXR32039

22. 4-Hydroxy-L-threonine synthase, EC 4.2.3.1
   O-Phospho-4-hydroxy-L-threonine + H2O => 4-Hydroxy-L-threonine + phosphate  (cytosol)
   Genes: Curtobacterium_flaccumfaciens_MEB126__.RAST.CDS.1296
   MetaNetX MNXR239

23. 5-amino-6-(5-phosphoribosylamino)uracil reductase, EC 1.1.1.193
   5-Amino-6-(5-phosphoribosylamino)uracil + H+ + NADPH => 5-Amino-6-(5-phosphoribitylamino)uracil + NADP+  (cytosol)
   Genes: Curtobacterium_flaccumfaciens_MEB126__.RAST.CDS.763
   MetaNetX MNXR745

24. L-aspartate oxidase, EC 1.4.3.16
   L-aspartate + O2 => Iminoaspartate + Hydrogen peroxide + H+  (cytosol)
   Genes: Curtobacterium_flaccumfaciens_MEB126__.RAST.CDS.97
   MetaNetX MNXR81767

25. quinolinate synthase, EC 4.1.99.-
   Dihydroxyacetone phosphate + Iminoaspartate => 2 H2O + phosphate + quinolinate(2-)  (cytosol)
   Genes: Curtobacterium_flaccumfaciens_MEB126__.RAST.CDS.98
   MetaNetX MNXR84092

26. Nicotinate-Nucleotide Diphosphorylase (Carboxylating), EC 2.4.2.19
   quinolinate(2-) + 2 H+ + 5-Phospho-alpha-D-ribose 1-diphosphate => CO2 + Nicotinate D-ribonucleotide + Diphosphate  (cytosol)
   Genes: Curtobacterium_flaccumfaciens_MEB126__.RAST.CDS.96
   Rhea 12736; KEGG R03348; MetaNetX MNXR101980

27. Nicotinate-nucleotide dimethylbenzimidazole phosphoribosyltransferase, EC 2.4.2.21
   5,6-Dimethylbenzimidazole + Nicotinate D-ribonucleotide => N1-(5-Phospho-alpha-D-ribosyl)-5,6-dimethylbenzimidazole + H+ + Nicotinate  (cytosol)
   MetaNetX MNXR3837

28. alpha-ribazole 5-phosphate phosphatase, EC 3.1.3.-
   N1-(5-Phospho-alpha-D-ribosyl)-5,6-dimethylbenzimidazole + H2O => phosphate + N1-(alpha-D-ribosyl)-5,6-dimethylbenzimidazole  (cytosol)
   MetaNetX MNXR4671

29. Adenosylcobalamin 5-phosphate synthase, EC 3.1.3.73
   N1-(alpha-D-ribosyl)-5,6-dimethylbenzimidazole + Adenosine-GDP-cobinamide => Adenosylcobalamin + GMP + H+  (cytosol)
   MetaNetX MNXR81563

30. Cobinamide adenyltransferase, EC 2.5.1.17
   Cobinamide + ATP + H+ <=> Adenosyl cobinamide + triphosphate(5-)  (cytosol)
   MetaNetX MNXR81868

31. Adenosyl cobinamide kinase, EC 2.7.1.156
   Adenosyl cobinamide + ATP => Adenosyl cobinamide phosphate + ADP + H+  (cytosol)
   MetaNetX MNXR81559

32. Adenosyl cobinamide phosphate guanyltransferase, EC 2.7.1.156
   Adenosyl cobinamide phosphate + GTP + H+ => Adenosine-GDP-cobinamide + Diphosphate  (cytosol)
   MetaNetX MNXR356

33. 4-(cytidine 5-diphospho)-2-C-methyl-D-erythritol kinase, EC 2.7.1.148
   4-(cytidine 5-diphospho)-2-C-methyl-D-erythritol + ATP => 2-phospho-4-(cytidine 5-diphospho)-2-C-methyl-D-erythritol + ADP + H+  (cytosol)
   Genes: Curtobacterium_flaccumfaciens_MEB126__.RAST.CDS.2567
   MetaNetX MNXR1102

34. 2-C-methyl-D-erythritol 2,4-cyclodiphosphate synthase, EC 4.6.1.12
   2-phospho-4-(cytidine 5-diphospho)-2-C-methyl-D-erythritol => 2-C-methyl-D-erythritol 2,4-cyclodiphosphate + CMP  (cytosol)
   Genes: Curtobacterium_flaccumfaciens_MEB126__.RAST.CDS.1165
   MetaNetX MNXR3474

35. 2C-methyl-D-erythritol 2,4 cyclodiphosphate dehydratase, EC 1.17.7.1
   2-C-methyl-D-erythritol 2,4-cyclodiphosphate + NADH => 1-hydroxy-2-methyl-2-(E)-butenyl 4-diphosphate + H2O + NAD+  (cytosol)
   Genes: Curtobacterium_flaccumfaciens_MEB126__.RAST.CDS.2150
   MetaNetX MNXR55700

36. 1-hydroxy-2-methyl-2-(E)-butenyl 4-diphosphate reductase (dmpp), EC 1.17.1.2
   1-hydroxy-2-methyl-2-(E)-butenyl 4-diphosphate + H+ + NADH => Dimethylallyl diphosphate + H2O + NAD+  (cytosol)
   Genes: Curtobacterium_flaccumfaciens_MEB126__.RAST.CDS.1257
   MetaNetX MNXR68731

37. Dimethylallyltranstransferase, EC 2.5.1.1
   Dimethylallyl diphosphate + Isopentenyl diphosphate => Geranyl diphosphate + Diphosphate  (cytosol)
   Genes: (Curtobacterium_flaccumfaciens_MEB126__.RAST.CDS.2302 or Curtobacterium_flaccumfaciens_MEB126__.RAST.CDS.557) and unknown genes
   Rhea 22411; KEGG R01658; MetaNetX MNXR97512

38. Geranyltranstransferase, EC 2.5.1.10
   Geranyl diphosphate + Isopentenyl diphosphate => Farnesyl diphosphate + Diphosphate  (cytosol)
   Genes: Curtobacterium_flaccumfaciens_MEB126__.RAST.CDS.1269 or unknown genes and (Curtobacterium_flaccumfaciens_MEB126__.RAST.CDS.2302 or Curtobacterium_flaccumfaciens_MEB126__.RAST.CDS.557))
   Rhea 19364; KEGG R02003; MetaNetX MNXR99634

39. Heme O synthase, EC 2.5.1.-
   Farnesyl diphosphate + H2O + Protoheme => Heme O + Diphosphate  (cytosol)
   Genes: Curtobacterium_flaccumfaciens_MEB126__.RAST.CDS.2982
   MetaNetX MNXR83103

40. Undecaprenyl diphosphate synthase, EC 2.5.1.31
   Farnesyl diphosphate + 8 Isopentenyl diphosphate => 8 Diphosphate + Undecaprenyl diphosphate  (cytosol)
   MetaNetX MNXR55990

41. Isopentenyl-Diphosphate D-Isomerase, EC 5.3.3.2
   Isopentenyl diphosphate <=> Dimethylallyl diphosphate  (cytosol)
   Genes: Curtobacterium_flaccumfaciens_MEB126__.RAST.CDS.558
   Rhea 23287; KEGG R01123; MetaNetX MNXR100796

42. 1-hydroxy-2-methyl-2-(E)-butenyl 4-diphosphate reductase (ipdp), EC 1.17.1.2
   1-hydroxy-2-methyl-2-(E)-butenyl 4-diphosphate + H+ + NADH => H2O + Isopentenyl diphosphate + NAD+  (cytosol)
   Genes: Curtobacterium_flaccumfaciens_MEB126__.RAST.CDS.1257
   MetaNetX MNXR55660

43. 3,4-Dihydroxy-2-butanone-4-phosphate synthase, EC 4.1.99.12
   D-ribulose 5-phosphate(2-) => 3,4-dihydroxy-2-butanone 4-phosphate + Formate + H+  (cytosol)
   Genes: (Curtobacterium_flaccumfaciens_MEB126__.RAST.CDS.764 or Curtobacterium_flaccumfaciens_MEB126__.RAST.CDS.71) and (Curtobacterium_flaccumfaciens_MEB126__.RAST.CDS.764 or Curtobacterium_flaccumfaciens_MEB126__.RAST.CDS.71)
   MetaNetX MNXR26412

44. riboflavin synthase, EC 2.5.1.9
   4-(1-D-Ribitylamino)-5-aminouracil + 3,4-dihydroxy-2-butanone 4-phosphate => 6,7-Dimethyl-8-(1-D-ribityl)lumazine + 2 H2O + phosphate  (cytosol)
   Genes: Curtobacterium_flaccumfaciens_MEB126__.RAST.CDS.70
   MetaNetX MNXR82301

45. riboflavin synthase, EC 2.5.1.9
   2 6,7-Dimethyl-8-(1-D-ribityl)lumazine => 4-(1-D-Ribitylamino)-5-aminouracil + Riboflavin  (cytosol)
   Genes: Curtobacterium_flaccumfaciens_MEB126__.RAST.CDS.72
   MetaNetX MNXR84099

46. Riboflavin Kinase, EC 2.7.1.26
   Riboflavin + ATP => ADP + FMN + H+  (cytosol)
   Genes: Curtobacterium_flaccumfaciens_MEB126__.RAST.CDS.2162 and Curtobacterium_flaccumfaciens_MEB126__.RAST.CDS.2162
   KEGG R00549; MetaNetX MNXR103429

47. FMN Adenylyltransferase, EC 2.7.7.2
   FMN + ATP + H+ => FAD + Diphosphate  (cytosol)
   Genes: Curtobacterium_flaccumfaciens_MEB126__.RAST.CDS.2162 and Curtobacterium_flaccumfaciens_MEB126__.RAST.CDS.2162
   Rhea 17240; KEGG R00161; MetaNetX MNXR95501

48. FMN reductase, EC 1.5.1.29
   FMN + H+ + NADH => Reduced FMN + NAD+  (cytosol)
   Genes: Curtobacterium_flaccumfaciens_MEB126__.RAST.CDS.2632 or Curtobacterium_flaccumfaciens_MEB126__.RAST.CDS.386 or Curtobacterium_flaccumfaciens_MEB126__.RAST.CDS.91
   MetaNetX MNXR69003

49. Dephospho Coenzyme A Kinase, EC 2.7.1.24
   Dephospho-CoA + ATP => ADP + CoA + H+  (cytosol)
   Genes: Curtobacterium_flaccumfaciens_MEB126__.RAST.CDS.3002
   Rhea 18248; KEGG R00130; MetaNetX MNXR97762

50. Erythrose 4-phosphate dehydrogenase, EC 1.2.1.72
   D-Erythrose 4-phosphate + H2O + NAD+ <=> 4-Phospho-D-erythronate + 2 H+ + NADH  (cytosol)
   Genes: Curtobacterium_flaccumfaciens_MEB126__.RAST.CDS.2994
   MetaNetX MNXR1822

51. GTP Cyclohydrolase I, EC 3.5.4.16
   GTP + H2O => 7,8-dihydroneopterin 3-triphosphate(4-) + Formate + H+  (cytosol)
   Genes: Curtobacterium_flaccumfaciens_MEB126__.RAST.CDS.2861
   Rhea 17476; KEGG R00424; MetaNetX MNXR100453

52. GTP diphosphokinase, EC 2.7.6.5
   ATP + GTP => Guanosine 3-diphosphate 5-triphosphate + AMP + H+  (cytosol)
   Genes: Curtobacterium_flaccumfaciens_MEB126__.RAST.CDS.1824
   MetaNetX MNXR69192

53. Hydroxybenzoate octaprenyltransferase, EC 2.5.1.39
   4-hydroxybenzoate + all-trans-Octaprenyl diphosphate => 3-Octaprenyl-4-hydroxybenzoate + Diphosphate  (cytosol)
   MetaNetX MNXR55621

54. Octaprenyl-hydroxybenzoate decarboxylase, EC 4.1.1.-
   3-Octaprenyl-4-hydroxybenzoate + H+ => 2-Octaprenylphenol + CO2  (cytosol)
   MetaNetX MNXR3978

55. 2-Octaprenylphenol hydroxylase (anaerobic)
   2-Octaprenylphenol + 2 ATP + 3 H2O + NAD+ => 2-Octaprenyl-6-hydroxyphenol + 2 ADP + 3 H+ + NADH + 2 phosphate  (cytosol)
   MetaNetX MNXR3981

56. 2-octaprenyl-6-hydroxyphenol methylase, EC 2.1.1.222, 2.1.1.64
   2-Octaprenyl-6-hydroxyphenol + S-Adenosyl-L-methionine => 2-Octaprenyl-6-methoxyphenol + S-Adenosyl-L-homocysteine + H+  (cytosol)
   MetaNetX MNXR3953

57. 2-octaprenyl-6-methoxyphenol hydroxylase (anaerobic), EC 1.14.13.-
   2-Octaprenyl-6-methoxyphenol + 2 ATP + 3 H2O + NAD+ => 2-Octaprenyl-6-methoxy-1,4-benzoquinol + 2 ADP + 3 H+ + NADH + 2 phosphate  (cytosol)

58. 2-Octaprenyl-6-methoxy-benzoquinol methylase, EC 2.1.1.201
   2-Octaprenyl-6-methoxy-1,4-benzoquinol + S-Adenosyl-L-methionine => 2-Octaprenyl-3-methyl-6-methoxy- 1,4-benzoquinol + S-Adenosyl-L-homocysteine + H+  (cytosol)
   MetaNetX MNXR69584

59. 2-Octaprenyl-3-methyl-6-methoxy-1,4-benzoquinol hydroxylase (anaerobic), EC 1.14.13.-
   2-Octaprenyl-3-methyl-6-methoxy- 1,4-benzoquinol + 2 ATP + 3 H2O + NAD+ => 2-Octaprenyl-3-methyl-5-hydroxy-6-methoxy-1,4-benzoquinol + 2 ADP + 3 H+ + NADH + 2 phosphate  (cytosol)
   MetaNetX MNXR69587

60. 3-Dimethylubiquinonol 3-methyltransferase, EC 2.1.1.64
   2-Octaprenyl-3-methyl-5-hydroxy-6-methoxy-1,4-benzoquinol + S-Adenosyl-L-methionine => S-Adenosyl-L-homocysteine + H+ + Ubiquinol-8  (cytosol)
   MetaNetX MNXR1632

61. hydroxyethylthiazole kinase, EC 2.7.1.50
   4-Methyl-5-(2-hydroxyethyl)-thiazole + ATP => 4-Methyl-5-(2-phosphoethyl)-thiazole + ADP + H+  (cytosol)
   Genes: Curtobacterium_flaccumfaciens_MEB126__.RAST.CDS.2329
   MetaNetX MNXR2946

62. NAD Kinase, EC 2.7.1.23
   ATP + NAD+ => ADP + H+ + NADP+  (cytosol)
   Genes: Curtobacterium_flaccumfaciens_MEB126__.RAST.CDS.999 or Curtobacterium_flaccumfaciens_MEB126__.RAST.CDS.2723
   Rhea 18632; KEGG R00104; MetaNetX MNXR101882

63. NAD synthase (nh3), EC 6.3.1.5, 6.3.5.1
   Deamino-NAD+ + ATP + Ammonium => AMP + H+ + NAD+ + Diphosphate  (cytosol)
   Genes: Curtobacterium_flaccumfaciens_MEB126__.RAST.CDS.2078
   Rhea 21191; KEGG R00189; MetaNetX MNXR101897

64. nicotinamidase, EC 3.5.1.19
   H2O + Nicotinamide => Nicotinate + Ammonium  (cytosol)
   Genes: Curtobacterium_flaccumfaciens_MEB126__.RAST.CDS.769
   MetaNetX MNXR83458

65. Pantothenate Kinase, EC 2.7.1.33
   (R)-Pantothenate + ATP => D-4-Phosphopantothenate + ADP + H+  (cytosol)
   Genes: Curtobacterium_flaccumfaciens_MEB126__.RAST.CDS.2764 or Curtobacterium_flaccumfaciens_MEB126__.RAST.CDS.3571
   Rhea 16376; KEGG R03018; MetaNetX MNXR103050

66. Phosphopantothenoylcysteine Decarboxylase, EC 4.1.1.36
   N-((R)-4-Phosphopantothenoyl)-L-cysteine + H+ => Pantetheine 4-phosphate + CO2  (cytosol)
   Genes: Curtobacterium_flaccumfaciens_MEB126__.RAST.CDS.116 and Curtobacterium_flaccumfaciens_MEB126__.RAST.CDS.116
   Rhea 16796; KEGG R03269; MetaNetX MNXR103098

67. O-succinylbenzoate-CoA synthase, EC 4.2.1.-
   2-Succinyl-6-hydroxy-2,4-cyclohexadiene-1-carboxylate => H2O + o-Succinylbenzoate  (cytosol)
   Genes: Curtobacterium_flaccumfaciens_MEB126__.RAST.CDS.3220
   MetaNetX MNXR4945

68. o-succinylbenzoate-CoA ligase, EC 6.2.1.26
   o-Succinylbenzoate + ATP + CoA => AMP + Diphosphate + O-Succinylbenzoyl-CoA  (cytosol)
   Genes: Curtobacterium_flaccumfaciens_MEB126__.RAST.CDS.3217
   MetaNetX MNXR4944

69. naphthoate synthase, EC 4.1.3.36
   O-Succinylbenzoyl-CoA => CoA + 1,4-Dihydroxy-2-naphthoate  (cytosol)
   Genes: Curtobacterium_flaccumfaciens_MEB126__.RAST.CDS.3218
   MetaNetX MNXR3857

70. 1,4-dihydroxy-2-naphthoate octaprenyltransferase, EC 2.5.1.74
   1,4-Dihydroxy-2-naphthoate + all-trans-Octaprenyl diphosphate + H+ => 2-Demethylmenaquinol 8 + CO2 + Diphosphate  (cytosol)
   MetaNetX MNXR55224

Genes: Curtobacterium_flaccumfaciens_MEB126__.RAST.CDS.1296, Curtobacterium_flaccumfaciens_MEB126__.RAST.CDS.2761, Curtobacterium_flaccumfaciens_MEB126__.RAST.CDS.405, Curtobacterium_flaccumfaciens_MEB126__.RAST.CDS.1997, Curtobacterium_flaccumfaciens_MEB126__.RAST.CDS.421, Curtobacterium_flaccumfaciens_MEB126__.RAST.CDS.763, Curtobacterium_flaccumfaciens_MEB126__.RAST.CDS.97, Curtobacterium_flaccumfaciens_MEB126__.RAST.CDS.2567, Curtobacterium_flaccumfaciens_MEB126__.RAST.CDS.2129, Curtobacterium_flaccumfaciens_MEB126__.RAST.CDS.764, Curtobacterium_flaccumfaciens_MEB126__.RAST.CDS.71, Curtobacterium_flaccumfaciens_MEB126__.RAST.CDS.3515, Curtobacterium_flaccumfaciens_MEB126__.RAST.CDS.2188, Curtobacterium_flaccumfaciens_MEB126__.RAST.CDS.374, Curtobacterium_flaccumfaciens_MEB126__.RAST.CDS.443, Curtobacterium_flaccumfaciens_MEB126__.RAST.CDS.2302, Curtobacterium_flaccumfaciens_MEB126__.RAST.CDS.557, Curtobacterium_flaccumfaciens_MEB126__.RAST.CDS.1257, Curtobacterium_flaccumfaciens_MEB126__.RAST.CDS.3002, Curtobacterium_flaccumfaciens_MEB126__.RAST.CDS.1654, Curtobacterium_flaccumfaciens_MEB126__.RAST.CDS.2994, Curtobacterium_flaccumfaciens_MEB126__.RAST.CDS.2162, Curtobacterium_flaccumfaciens_MEB126__.RAST.CDS.2632, Curtobacterium_flaccumfaciens_MEB126__.RAST.CDS.386, Curtobacterium_flaccumfaciens_MEB126__.RAST.CDS.91, Curtobacterium_flaccumfaciens_MEB126__.RAST.CDS.3535, Curtobacterium_flaccumfaciens_MEB126__.RAST.CDS.3546, Curtobacterium_flaccumfaciens_MEB126__.RAST.CDS.1520, Curtobacterium_flaccumfaciens_MEB126__.RAST.CDS.1269, Curtobacterium_flaccumfaciens_MEB126__.RAST.CDS.2861, Curtobacterium_flaccumfaciens_MEB126__.RAST.CDS.1824, Curtobacterium_flaccumfaciens_MEB126__.RAST.CDS.2982, Curtobacterium_flaccumfaciens_MEB126__.RAST.CDS.2329, Curtobacterium_flaccumfaciens_MEB126__.RAST.CDS.3538, Curtobacterium_flaccumfaciens_MEB126__.RAST.CDS.558, Curtobacterium_flaccumfaciens_MEB126__.RAST.CDS.2150, Curtobacterium_flaccumfaciens_MEB126__.RAST.CDS.1165, Curtobacterium_flaccumfaciens_MEB126__.RAST.CDS.999, Curtobacterium_flaccumfaciens_MEB126__.RAST.CDS.2723, Curtobacterium_flaccumfaciens_MEB126__.RAST.CDS.2078, Curtobacterium_flaccumfaciens_MEB126__.RAST.CDS.769, Curtobacterium_flaccumfaciens_MEB126__.RAST.CDS.96, Curtobacterium_flaccumfaciens_MEB126__.RAST.CDS.3218, Curtobacterium_flaccumfaciens_MEB126__.RAST.CDS.2101, Curtobacterium_flaccumfaciens_MEB126__.RAST.CDS.2764, Curtobacterium_flaccumfaciens_MEB126__.RAST.CDS.3571, Curtobacterium_flaccumfaciens_MEB126__.RAST.CDS.3536, Curtobacterium_flaccumfaciens_MEB126__.RAST.CDS.116, Curtobacterium_flaccumfaciens_MEB126__.RAST.CDS.98, Curtobacterium_flaccumfaciens_MEB126__.RAST.CDS.70, Curtobacterium_flaccumfaciens_MEB126__.RAST.CDS.72, Curtobacterium_flaccumfaciens_MEB126__.RAST.CDS.3217, Curtobacterium_flaccumfaciens_MEB126__.RAST.CDS.3220, Curtobacterium_flaccumfaciens_MEB126__.RAST.CDS.3297, Curtobacterium_flaccumfaciens_MEB126__.RAST.CDS.2109, Curtobacterium_flaccumfaciens_MEB126__.RAST.CDS.1439, Curtobacterium_flaccumfaciens_MEB126__.RAST.CDS.95, Curtobacterium_flaccumfaciens_MEB126__.RAST.CDS.2569, Curtobacterium_flaccumfaciens_MEB126__.RAST.CDS.1489, Curtobacterium_flaccumfaciens_MEB126__.RAST.CDS.2330, Curtobacterium_flaccumfaciens_MEB126__.RAST.CDS.3545

Subsystem: Cofactor and Prosthetic Group Biosynthesis